Starch and sucrose metabolism in Klebsiella aerogenes KCTC 2190
Subsystem of Enterobacter_aerogenes_KCTC_2190_SEED_model (auz107/DS_Lab), a genome-scale metabolic model of Klebsiella aerogenes KCTC 2190. It holds 12 reactions and 16 genes.
The model file names no subsystems; reactions are grouped by the subsystem or pathway that their identifiers have in BiGG, VMH, KEGG or MetaCyc, so a group may be only a fragment of its pathway.

reaction | equation | compartment | EC | gene rule | PMID
Maltose-6'-phosphate 6-phosphoglucohydrolase | H2O + maltose-6-phosphate => D-Glucose + D-glucose-6-phosphate | cytosol_0 | 3.2.1.122 | kb|g.55.peg.864 or kb|g.55.peg.254 | -
Amylomaltase (maltotriose) | Maltose + Amylotriose <=> D-Glucose + Maltotetraose | cytosol_0 | 2.4.1.25 | kb|g.55.peg.370 | -
alpha,alpha-Trehalose glucohydrolase | H2O + TRHL <=> 2 D-Glucose | cytosol_0 | 3.2.1.28 | kb|g.55.peg.302 or kb|g.55.peg.3265 | -
alpha,alpha-Trehalose-6-phosphate phosphoglucohydrolase | Trehalose 6-phosphate + H2O <=> D-Glucose + D-glucose-6-phosphate | cytosol_0 | 3.2.1.93 | kb|g.55.peg.1135 | -
Amylomaltase (maltotetraose) | Maltose + Maltotetraose <=> D-Glucose + Maltopentaose | cytosol_0 | 2.4.1.25 | kb|g.55.peg.370 | -
Amylomaltase (maltopentaose) | Maltose + Maltopentaose <=> D-Glucose + Maltohexaose | cytosol_0 | 2.4.1.25 | kb|g.55.peg.370 | -
Sucrose 6-phosphate fructohydrolase | 6-Phosphosucrose + H2O <=> D-glucose-6-phosphate + D-Fructose | cytosol_0 | 3.2.1.26 | kb|g.55.peg.3559 or kb|g.55.peg.2259 | -
1,4-beta-D-Glucan glucohydrolase | H2O + CELB => 2 D-Glucose | cytosol_0 | 3.2.1.21 | kb|g.55.peg.3781 or kb|g.55.peg.3128 or kb|g.55.peg.2458 | -
beta-D-Glucoside glucohydrolase | H2O + CELB => 2 beta-D-Glucose | cytosol_0 | 3.2.1.21 | (kb|g.55.peg.3781 or kb|g.55.peg.3128 or kb|g.55.peg.2458) or kb|g.55.peg.4640 | -
ATP:alpha-D-glucose-1-phosphate adenyltransferase | ATP + Glucose-1-phosphate <=> ADPglucose + PPi | cytosol_0 | 2.7.7.27 | kb|g.55.peg.159 and unknown gene | -
Trehalose-6-phosphate phosphohydrolase | Trehalose 6-phosphate + H2O => H+ + Phosphate + TRHL | cytosol_0 | 3.1.3.12 | kb|g.55.peg.3802 | -
alpha-D-Glucoside glucohydrolase | Maltose + H2O => 2 D-Glucose | cytosol_0 | 3.2.1.20 | kb|g.55.peg.2192 or kb|g.55.peg.1710 | -